A KEGG organism pathway
Organism: Procambarus clarkii (red swamp crayfish) (Eukaryotes > Animals > other Arthropods > Crustaceans) (part 9 of 9)
Projected from a reference pathway through KEGG orthologs, so not all of it need apply to this organism.

## Further reactions
* Protein lysine <=> Protein N6-methyl-L-lysine. Protein lysine + S-Adenosyl-L-methionine <=> Protein N6-methyl-L-lysine + S-Adenosyl-L-homocysteine (R03875, EC 2.1.1.354, 2.1.1.355, 2.1.1.356, 2.1.1.357, 2.1.1.359, 2.1.1.360, 2.1.1.361, 2.1.1.367, 2.1.1.60). Catalysed by [histone H3]-lysine9 N-methyltransferase (ecotropic virus integration site 1 protein): ham (123748158); [histone H3]-lysine4 N-trimethyltransferase ASH1L: 123761033, ash1 (138349584); [histone H3]-lysine4 N-trimethyltransferase MLL1: trx (123775287); [histone H3]-lysine4 N-trimethyltransferase MLL3: trr (123765095); [histone H3]-lysine4 N-trimethyltransferase MLL5: upSET (123771933); [histone H3]-lysine9 N-trimethyltransferase SUV39H: 123745287; [histone H3]-lysine9 N-trimethyltransferase EHMT: G9a (123745337); [histone H3]-lysine4 N-trimethyltransferase SETD1: Set1 (123745248); [histone H3]-lysine36 N-trimethyltransferase: Set2 (123771702); [histone H3]-lysine36 N-dimethyltransferase NSD2: NSD (123774164); [histone H3]-lysine4/36 N-trimethyltransferase SMYD: 123756475; [histone H3]-lysine79 N-trimethyltransferase: 123760254; [histone H4]-lysine20 N-methyltransferase SETD8: Set8 (123757935); [histone H3]-lysine27 N-trimethyltransferase EZH2: E(z) (123775372); calmodulin-lysine N-methyltransferase: 123756734.
* Protein N6-methyl-L-lysine <=> Protein N6,N6-dimethyl-L-lysine. S-Adenosyl-L-methionine + Protein N6-methyl-L-lysine <=> S-Adenosyl-L-homocysteine + Protein N6,N6-dimethyl-L-lysine (R04866, EC 2.1.1.354, 2.1.1.355, 2.1.1.356, 2.1.1.357, 2.1.1.359, 2.1.1.360, 2.1.1.362, 2.1.1.60). Catalysed by [histone H3]-lysine4 N-trimethyltransferase ASH1L: 123761033, ash1; [histone H3]-lysine4 N-trimethyltransferase MLL1: trx; [histone H3]-lysine4 N-trimethyltransferase MLL3: trr; [histone H3]-lysine4 N-trimethyltransferase MLL5: upSET; [histone H3]-lysine9 N-trimethyltransferase SUV39H: 123745287; [histone H3]-lysine9 N-trimethyltransferase EHMT: G9a; [histone H3]-lysine4 N-trimethyltransferase SETD1: Set1; [histone H3]-lysine36 N-trimethyltransferase: Set2; [histone H3]-lysine36 N-dimethyltransferase NSD2: NSD; [histone H3]-lysine4/36 N-trimethyltransferase SMYD: 123756475; [histone H3]-lysine79 N-trimethyltransferase: 123760254; [histone H4]-N-methyl-L-lysine20 N-methyltransferase: Hmt4-20 (123762683); [histone H3]-lysine27 N-trimethyltransferase EZH2: E(z); calmodulin-lysine N-methyltransferase: 123756734.
* Protein N6,N6-dimethyl-L-lysine <=> Protein N6,N6,N6-trimethyl-L-lysine. S-Adenosyl-L-methionine + Protein N6,N6-dimethyl-L-lysine <=> S-Adenosyl-L-homocysteine + Protein N6,N6,N6-trimethyl-L-lysine (R04867, EC 2.1.1.354, 2.1.1.355, 2.1.1.356, 2.1.1.359, 2.1.1.360, 2.1.1.366, 2.1.1.60). Catalysed by [histone H3]-lysine4 N-trimethyltransferase ASH1L: 123761033, ash1; [histone H3]-lysine4 N-trimethyltransferase MLL1: trx; [histone H3]-lysine4 N-trimethyltransferase MLL3: trr; [histone H3]-lysine4 N-trimethyltransferase MLL5: upSET; [histone H3]-lysine9 N-trimethyltransferase SUV39H: 123745287; [histone H3]-lysine9 N-trimethyltransferase EHMT: G9a; [histone H3]-N6,N6-dimethyl-lysine9 N-methyltransferase: egg (123771664); [histone H3]-lysine4 N-trimethyltransferase SETD1: Set1; [histone H3]-lysine36 N-trimethyltransferase: Set2; [histone H3]-lysine36 N-dimethyltransferase NSD2: NSD; [histone H3]-lysine4/36 N-trimethyltransferase SMYD: 123756475; [histone H3]-lysine79 N-trimethyltransferase: 123760254; [histone H3]-lysine27 N-trimethyltransferase EZH2: E(z); calmodulin-lysine N-methyltransferase: 123756734.
* Glutaminyl-tRNA <=> L-Glutamyl-tRNA(Gln). Glutaminyl-tRNA + L-Glutamate + Orthophosphate + ADP <=> L-Glutamyl-tRNA(Gln) + L-Glutamine + ATP + H2O (R03905, EC 6.3.5.7). Catalysed by aspartyl-tRNA(Asn)/glutamyl-tRNA(Gln) amidotransferase subunit A: GatA (123768416); aspartyl-tRNA(Asn)/glutamyl-tRNA(Gln) amidotransferase subunit B: GatB (123762909); aspartyl-tRNA(Asn)/glutamyl-tRNA(Gln) amidotransferase subunit C: GatC (123771841).
* 3-Hydroxyisovaleryl-CoA <=> 3-Methylcrotonyl-CoA. 3-Hydroxyisovaleryl-CoA <=> 3-Methylcrotonyl-CoA + H2O (R04137, EC 4.2.1.17). Catalysed by enoyl-CoA hydratase: 123763246, 123767319; enoyl-CoA hydratase / long-chain 3-hydroxyacyl-CoA dehydrogenase: Mtpalpha.
* (2S,3S)-3-Hydroxy-2-methylbutanoyl-CoA <=> 2-Methylacetoacetyl-CoA. (2S,3S)-3-Hydroxy-2-methylbutanoyl-CoA + NAD+ <=> 2-Methylacetoacetyl-CoA + NADH + H+ (R04203, EC 1.1.1.178, 1.1.1.35). Catalysed by 3-hydroxyacyl-CoA dehydrogenase: 123759680; 3-hydroxyacyl-CoA dehydrogenase / 3-hydroxy-2-methylbutyryl-CoA dehydrogenase: scu (123757213).
* (2S,3S)-3-Hydroxy-2-methylbutanoyl-CoA <=> 2-Methylbut-2-enoyl-CoA. (2S,3S)-3-Hydroxy-2-methylbutanoyl-CoA <=> 2-Methylbut-2-enoyl-CoA + H2O (R04204, EC 4.2.1.17). Catalysed by enoyl-CoA hydratase: 123763246, 123767319; enoyl-CoA hydratase / long-chain 3-hydroxyacyl-CoA dehydrogenase: Mtpalpha.
* 2-Methylbut-2-enoyl-CoA <=> (S)-2-Methylbutanoyl-CoA. (S)-2-Methylbutanoyl-CoA + Acceptor <=> 2-Methylbut-2-enoyl-CoA + Reduced acceptor (R03172, EC 1.3.8.1, 1.3.8.5, 1.3.8.7). Catalysed by butyryl-CoA dehydrogenase: Arc42; acyl-CoA dehydrogenase: Mcad; short-chain 2-methylacyl-CoA dehydrogenase: 123745291.
* 2-Aminoethylphosphonate <=> CMP-2-aminoethylphosphonate. CTP + 2-Aminoethylphosphonate <=> Diphosphate + CMP-2-aminoethylphosphonate (R04247, EC 2.7.7.14). Catalysed by ethanolamine-phosphate cytidylyltransferase: Pect.
* O-1-Alk-1-enyl-2-acyl-sn-glycero-3-phosphoethanolamine <=> 1-Alkyl-2-acylglycerophosphoethanolamine. 1-Alkyl-2-acylglycerophosphoethanolamine + 2 Ferrocytochrome b5 + Oxygen + 2 H+ <=> O-1-Alk-1-enyl-2-acyl-sn-glycero-3-phosphoethanolamine + 2 Ferricytochrome b5 + 2 H2O (R04571, EC 1.14.19.77). Catalysed by plasmanylethanolamine desaturase: Kua (123771749).
* O-1-Alk-1-enyl-2-acyl-sn-glycero-3-phosphoethanolamine <=> 2-Acyl-1-(1-alkenyl)-sn-glycero-3-phosphate. O-1-Alk-1-enyl-2-acyl-sn-glycero-3-phosphoethanolamine + H2O <=> 2-Acyl-1-(1-alkenyl)-sn-glycero-3-phosphate + Ethanolamine (R07385, EC 3.1.4.4). Catalysed by phospholipase D1/2: 123745554, 123761730, 123762051, 123771874, 123771876, 123771877; phospholipase D3/4: 123769480.
* Phosphatidylinositol-3,4,5-trisphosphate <=> 1-Phosphatidyl-D-myo-inositol 4,5-bisphosphate. Phosphatidylinositol-3,4,5-trisphosphate + H2O <=> 1-Phosphatidyl-D-myo-inositol 4,5-bisphosphate + Orthophosphate (R04513, EC 3.1.3.67). Catalysed by phosphatidylinositol-3,4,5-trisphosphate 3-phosphatase and dual-specificity protein phosphatase PTEN: 123774433.
* Phosphatidylinositol-3,4,5-trisphosphate <=> 1-Phosphatidyl-D-myo-inositol 4,5-bisphosphate. ATP + 1-Phosphatidyl-D-myo-inositol 4,5-bisphosphate <=> ADP + Phosphatidylinositol-3,4,5-trisphosphate (R04545, EC 2.7.1.153). Catalysed by phosphatidylinositol-4,5-bisphosphate 3-kinase catalytic subunit alpha/beta/delta: 123754474, 123764778.
* D-Galactosyl-N-acetyl-D-galactosaminyl-(N-acetylneuraminyl)-D-galactosyl-D-glucosylceramide <=> N-Acetyl-D-galactosaminyl-(N-acetylneuraminyl)-D-galactosyl-D-glucosylceramide. D-Galactosyl-N-acetyl-D-galactosaminyl-(N-acetylneuraminyl)-D-galactosyl-D-glucosylceramide + H2O <=> N-Acetyl-D-galactosaminyl-(N-acetylneuraminyl)-D-galactosyl-D-glucosylceramide + D-Galactose (R04633, EC 3.2.1.23). Catalysed by beta-galactosidase: 123744885, 123770453.
* 5-Hydroxyindoleacetaldehyde <=> 5-Hydroxyindoleacetate. 5-Hydroxyindoleacetaldehyde + NAD+ + H2O <=> 5-Hydroxyindoleacetate + H+ + NADH (R04903, EC 1.2.1.3). Catalysed by aldehyde dehydrogenase (NAD+): 123747085, 123755962, Aldh, 138358911; aldehyde dehydrogenase family 9 member A1: 123767126; aldehyde dehydrogenase family 7 member A1: Aldh7A1.
* 5-Hydroxykynurenamine <=> 5-Hydroxykynurenine. 5-Hydroxykynurenamine + CO2 <=> 5-Hydroxykynurenine (R04909, EC 4.1.1.28). Catalysed by aromatic-L-amino-acid/L-tryptophan decarboxylase: Ddc.
* Se-Methyl-L-selenocysteine <=> Methaneselenol. Se-Methyl-L-selenocysteine + H2O <=> Pyruvate + Ammonia + Methaneselenol (R09366, EC 4.4.1.1, 4.4.1.13). Catalysed by kynurenine---oxoglutarate transaminase / cysteine-S-conjugate beta-lyase / glutamine---phenylpyruvate transaminase: 123747301; cystathionine gamma-lyase: 123750623, 123774107.
* L-Selenocystathionine <=> Selenohomocysteine. L-Selenocystathionine + H2O <=> Selenohomocysteine + Ammonia + Pyruvate (R04941, EC 4.4.1.13). Catalysed by kynurenine---oxoglutarate transaminase / cysteine-S-conjugate beta-lyase / glutamine---phenylpyruvate transaminase: 123747301.
* Selenohomocysteine <=> L-Selenomethionine. Selenohomocysteine + 5-Methyltetrahydropteroyltri-L-glutamate <=> L-Selenomethionine + Tetrahydropteroyltri-L-glutamate (R09365, EC 2.1.1.13). Catalysed by 5-methyltetrahydrofolate--homocysteine methyltransferase: 123754994.
* L-Selenomethionine <=> Methaneselenol. L-Selenomethionine + H2O <=> Methaneselenol + Ammonia + 2-Oxobutanoate (R04770, EC 4.4.1.1). Catalysed by cystathionine gamma-lyase: 123750623, 123774107.
* L-Selenomethionine <=> Selenomethionyl-tRNA(Met). ATP + L-Selenomethionine + tRNA(Met) <=> AMP + Diphosphate + Selenomethionyl-tRNA(Met) (R04773, EC 6.1.1.10). Catalysed by methionyl-tRNA synthetase: MetRS-m (123773000), MetRS (123774648).
* D-Urobilinogen <=> Bilirubin beta-diglucuronide. Bilirubin beta-diglucuronide + 2 H2O + 3 Reduced acceptor <=> D-Urobilinogen + 2 D-Glucuronate + 3 Acceptor (R04979, EC 3.2.1.31). Catalysed by beta-glucuronidase: 123770071.
* GA1 <=> GA2. GA1 + H2O <=> GA2 + D-Galactose (R05112, EC 3.2.1.23). Catalysed by beta-galactosidase: 123744885, 123770453.
* trans-3-Chloroacrylic acid <=> trans-3-Chloroallyl aldehyde. trans-3-Chloroallyl aldehyde + H2O <=> trans-3-Chloroacrylic acid + 2 H+ (R05237, EC 1.2.1.3). Catalysed by aldehyde dehydrogenase (NAD+): 123747085, 123755962, Aldh, 138358911.
* trans-3-Chloroallyl aldehyde <=> trans-3-Chloro-2-propene-1-ol. trans-3-Chloro-2-propene-1-ol + NAD+ <=> trans-3-Chloroallyl aldehyde + NADH + H+ (R05233, EC 1.1.1.1). Catalysed by S-(hydroxymethyl)glutathione dehydrogenase / alcohol dehydrogenase: Fdh.
* cis-3-Chloroacrylic acid <=> cis-3-Chloroallyl aldehyde. cis-3-Chloroallyl aldehyde + H2O <=> cis-3-Chloroacrylic acid + 2 H+ (R05238, EC 1.2.1.3). Catalysed by aldehyde dehydrogenase (NAD+): 123747085, 123755962, Aldh, 138358911.
* cis-3-Chloroallyl aldehyde <=> cis-3-Chloro-2-propene-1-ol. cis-3-Chloro-2-propene-1-ol + NAD+ <=> cis-3-Chloroallyl aldehyde + NADH + H+ (R05234, EC 1.1.1.1). Catalysed by S-(hydroxymethyl)glutathione dehydrogenase / alcohol dehydrogenase: Fdh.
* Chloroacetic acid <=> Chloroacetaldehyde. Chloroacetaldehyde + NAD+ + H2O <=> Chloroacetic acid + NADH + H+ (R05286, EC 1.2.1.3). Catalysed by aldehyde dehydrogenase (NAD+): 123747085, 123755962, Aldh, 138358911.
* 1-Phosphatidyl-1D-myo-inositol 3,5-bisphosphate <=> 1-Phosphatidyl-1D-myo-inositol 3-phosphate. ATP + 1-Phosphatidyl-1D-myo-inositol 3-phosphate <=> ADP + 1-Phosphatidyl-1D-myo-inositol 3,5-bisphosphate (R05802, EC 2.7.1.150). Catalysed by 1-phosphatidylinositol-3-phosphate 5-kinase: fab1 (123762651).
* Globo-H <=> Galactosylgloboside. GDP-L-fucose + Galactosylgloboside <=> GDP + Globo-H (R05968, EC 2.4.1.69). Catalysed by galactoside 2-L-fucosyltransferase 1/2: 123745380, 123745839, 123745855, 123756248, 123760817, 123761082, 123761209, 123764310, 123764311, 123768844, 123769133, 123772508, 138350768, 138351036, 138351694, 138351709, 138352299, 138360867.
* Sialyl-3-paragloboside <=> IV3NeuAc,III3Fuc-nLc4Cer. GDP-L-fucose + Sialyl-3-paragloboside <=> GDP + IV3NeuAc,III3Fuc-nLc4Cer (R06075, EC 2.4.1.65). Catalysed by galactoside alpha-1,3-fucosyltransferase 5: 123760325.
* L-Allothreonine <=> Glycine. L-Allothreonine <=> Glycine + Acetaldehyde (R06171, EC 4.1.2.48). Catalysed by threonine aldolase: 123750225.
* Gal-TypeIIA glycolipid <=> Type IIIH glycolipid. GDP-L-fucose + Gal-TypeIIA glycolipid <=> GDP + Type IIIH glycolipid (R06031, EC 2.4.1.69). Catalysed by galactoside 2-L-fucosyltransferase 1/2: 123745380, 123745839, 123745855, 123756248, 123760817, 123761082, 123761209, 123764310, 123764311, 123768844, 123769133, 123772508, 138350768, 138351036, 138351694, 138351709, 138352299, 138360867.
* 11H-14,15-EETA <=> 15(S)-HPETE. 15(S)-HPETE <=> 11H-14,15-EETA (R07043, EC 1.14.14.1). Catalysed by cytochrome P450 family 2 subfamily J: 123770240.
* 15(S)-HPETE <=> 15H-11,12-EETA (R07042, EC 1.14.14.1). Catalysed by cytochrome P450 family 2 subfamily J: 123770240.
* 15H-11,12-EETA <=> 11,12,15-THETA. 15H-11,12-EETA + H2O <=> 11,12,15-THETA (R07044, EC 1.14.14.1). Catalysed by cytochrome P450 family 2 subfamily J: 123770240.
* 11H-14,15-EETA <=> 11,14,15-THETA. 11H-14,15-EETA + H2O <=> 11,14,15-THETA (R07045, EC 1.14.14.1). Catalysed by cytochrome P450 family 2 subfamily J: 123770240.
* 19(S)-HETE <=> Arachidonate. Arachidonate + [Reduced NADPH---hemoprotein reductase] + Oxygen <=> 19(S)-HETE + [Oxidized NADPH---hemoprotein reductase] + H2O (R07046, EC 1.14.14.1). Catalysed by cytochrome P450 family 2 subfamily J: 123770240.
* 9(10)-EpOME <=> Linoleate. Linoleate + Oxygen + NADPH + H+ <=> 9(10)-EpOME + NADP+ + H2O (R07055, EC 1.14.14.1). Catalysed by cytochrome P450 family 2 subfamily J: 123770240.
* 12(13)-EpOME <=> Linoleate. Linoleate + Oxygen + NADPH + H+ <=> 12(13)-EpOME + NADP+ + H2O (R07056, EC 1.14.14.1). Catalysed by cytochrome P450 family 2 subfamily J: 123770240.
* 1-(1-Alkenyl)-sn-glycero-3-phosphoethanolamine <=> O-1-Alk-1-enyl-2-acyl-sn-glycero-3-phosphoethanolamine. O-1-Alk-1-enyl-2-acyl-sn-glycero-3-phosphoethanolamine + H2O <=> 1-(1-Alkenyl)-sn-glycero-3-phosphoethanolamine + Carboxylate (R07379, EC 3.1.1.4). Catalysed by secretory phospholipase A2: 123756410, 123773690; calcium-independent phospholipase A2: iPLA2-VIA, 123756497, 138368640.
* 1-(1-Alkenyl)-sn-glycero-3-phosphoethanolamine <=> 1-(1-Alkenyl)-sn-glycerol. 1-(1-Alkenyl)-sn-glycero-3-phosphoethanolamine + H2O <=> 1-(1-Alkenyl)-sn-glycerol + Ethanolamine phosphate (R07380, EC 3.1.4.-). Catalysed by ectonucleotide pyrophosphatase/phosphodiesterase family member 6: 123747528.
* 1-(1-Alkenyl)-sn-glycero-3-phosphoethanolamine <=> 1-(1-Alkenyl)-sn-glycero-3-phosphate. 1-(1-Alkenyl)-sn-glycero-3-phosphoethanolamine + H2O <=> 1-(1-Alkenyl)-sn-glycero-3-phosphate + Ethanolamine (R07388, EC 3.1.4.39). Catalysed by ectonucleotide pyrophosphatase/phosphodiesterase family member 2: 123745445; lysophospholipase D: 123759590.
* 9-cis-Retinol <=> 9-cis-Retinal. 9-cis-Retinol + NADP+ <=> 9-cis-Retinal + NADPH + H+ (R08383, EC 1.1.1.-). Catalysed by dehydrogenase/reductase SDR family member 4: 123746257.
* N-Acetyl-D-galactosamine <=> N-Acetyl-alpha-D-galactosamine 1-phosphate. N-Acetyl-D-galactosamine + ATP <=> N-Acetyl-alpha-D-galactosamine 1-phosphate + ADP (R08967, EC 2.7.1.157). Catalysed by N-acetylgalactosamine kinase: 123762092.
* Phosphatidylinositol-3,4,5-trisphosphate <=> 1-Phosphatidyl-1D-myo-inositol 3,4-bisphosphate. Phosphatidylinositol-3,4,5-trisphosphate + H2O <=> 1-Phosphatidyl-1D-myo-inositol 3,4-bisphosphate + Orthophosphate (R09827, EC 3.1.3.36). Catalysed by inositol polyphosphate 5-phosphatase INPP5B/F: Ocrl; inositol polyphosphate 5-phosphatase INPP5E: INPP5E; synaptojanin: Synj.
* Leukotriene C4 <=> Leukotriene D4. Leukotriene C4 + H2O <=> Leukotriene D4 + L-Glutamate (R09875, EC 3.4.19.14). Catalysed by gamma-glutamyltranspeptidase / glutathione hydrolase / leukotriene-C4 hydrolase: 123761036, 123761037.
* 2,3-Epoxymenaquinone <=> Menaquinol. 2,3-Epoxymenaquinone + Gla protein + H2O <=> Menaquinol + Gla protein precursor + CO2 + Oxygen (R09991, EC 4.1.1.90). Catalysed by vitamin K-dependent gamma-carboxylase: GC.
* N-Acetylaspartylglutamylglutamate <=> N-Acetylaspartylglutamate. N-Acetylaspartylglutamylglutamate + H2O <=> N-Acetylaspartylglutamate + L-Glutamate (R10688, EC 3.4.17.21). Catalysed by glutamate carboxypeptidase II (folate hydrolase 1): 123769093.
* N-Acetylaspartylglutamate <=> N-Acetyl-L-aspartate. N-Acetylaspartylglutamate + H2O <=> N-Acetyl-L-aspartate + L-Glutamate (R10687, EC 3.4.17.21). Catalysed by glutamate carboxypeptidase II (folate hydrolase 1): 123769093.
* Very-long-chain (3R)-3-hydroxyacyl-CoA <=> Very-long-chain 3-oxoacyl-CoA. Very-long-chain (3R)-3-hydroxyacyl-CoA + NADP+ <=> Very-long-chain 3-oxoacyl-CoA + NADPH + H+ (R10826, EC 1.1.1.330). Catalysed by 17beta-estradiol 17-dehydrogenase / very-long-chain 3-oxoacyl-CoA reductase: spidey.
* Very-long-chain (3R)-3-hydroxyacyl-CoA <=> Very-long-chain trans-2,3-dehydroacyl-CoA. Very-long-chain (3R)-3-hydroxyacyl-CoA <=> Very-long-chain trans-2,3-dehydroacyl-CoA + H2O (R10827, EC 4.2.1.134). Catalysed by very-long-chain (3R)-3-hydroxyacyl-CoA dehydratase: Hacd2 (123750506), 123754047.
* 1-Phosphatidyl-1D-myo-inositol 3,5-bisphosphate <=> 1-Phosphatidyl-1D-myo-inositol 5-phosphate. 1-Phosphatidyl-1D-myo-inositol 3,5-bisphosphate + H2O <=> 1-Phosphatidyl-1D-myo-inositol 5-phosphate + Orthophosphate (R10928, EC 3.1.3.95). Catalysed by myotubularin-related protein 1/2: 123746860; myotubularin-related protein 3/4: 123768475; myotubularin-related protein 6/7/8: Mtmr6 (123745990); myotubularin-related protein 14: EDTP (123757175).
* 1-Phosphatidyl-1D-myo-inositol 5-phosphate <=> 1-Phosphatidyl-D-myo-inositol 4,5-bisphosphate. ATP + 1-Phosphatidyl-1D-myo-inositol 5-phosphate <=> ADP + 1-Phosphatidyl-D-myo-inositol 4,5-bisphosphate (R05803, EC 2.7.1.149). Catalysed by 1-phosphatidylinositol-5-phosphate 4-kinase: PIP4K (123766165).
* (S)-2-Aminobutanoate <=> 2-Oxobutanoate. (S)-2-Aminobutanoate + 2-Oxoglutarate <=> 2-Oxobutanoate + L-Glutamate (R10991, EC 2.6.1.42). Catalysed by branched-chain amino acid aminotransferase: Bcat, 138349716.
* (S)-2-Aminobutanoate <=> 2-Oxobutanoate. L-Alanine + 2-Oxobutanoate <=> Pyruvate + (S)-2-Aminobutanoate (R10992, EC 2.6.1.44). Catalysed by alanine-glyoxylate transaminase / (R)-3-amino-2-methylpropionate-pyruvate transaminase: 123769161.
* (S)-2-Aminobutanoate <=> gamma-L-Glutamyl-L-2-aminobutyrate. ATP + L-Glutamate + (S)-2-Aminobutanoate <=> ADP + Orthophosphate + gamma-L-Glutamyl-L-2-aminobutyrate (R10993, EC 6.3.2.2). Catalysed by glutamate---cysteine ligase catalytic subunit: Gclc; glutamate---cysteine ligase regulatory subunit: Gclm.
* gamma-L-Glutamyl-L-2-aminobutyrate <=> Ophthalmate. ATP + gamma-L-Glutamyl-L-2-aminobutyrate + Glycine <=> ADP + Orthophosphate + Ophthalmate (R10994, EC 6.3.2.3). Catalysed by glutathione synthase: 123766293.
* 1-Phosphatidyl-1D-myo-inositol 3,5-bisphosphate <=> 1-Phosphatidyl-1D-myo-inositol 3-phosphate. 1-Phosphatidyl-1D-myo-inositol 3,5-bisphosphate + H2O <=> 1-Phosphatidyl-1D-myo-inositol 3-phosphate + Orthophosphate (R12124, EC 3.1.3.-). Catalysed by phosphatidylinositol 3,5-bisphosphate 5-phosphatase: FIG4 (123765880).
* Polyprenol <=> Dolichol. Dolichol + NADP+ <=> Polyprenol + NADPH + H+ (R12299, EC 1.3.1.94). Catalysed by 3-oxo-5-alpha-steroid 4-dehydrogenase 3 / polyprenol reductase: 123747043.
* Dolichol <=> Dolichyl phosphate. CTP + Dolichol <=> CDP + Dolichyl phosphate (R01018, EC 2.7.1.108). Catalysed by dolichol kinase: 123759285.
* Dolichol <=> Dolichal. Dolichol + NADP+ <=> Dolichal + NADPH + H+ (R13403, EC 1.1.1.441). Catalysed by polyprenol dehydrogenase [NAD(P)H]: 123754509.
* Dolichal <=> ditrans,polycis-Polyprenal. Dolichal + NADP+ <=> ditrans,polycis-Polyprenal + NADPH + H+ (R13444, EC 1.3.1.94). Catalysed by 3-oxo-5-alpha-steroid 4-dehydrogenase 3 / polyprenol reductase: 123747043.
* C22972 <=> C22966 + Hexadecanoic acid. C22972 + H2O <=> C22966 + Hexadecanoic acid (R12687, EC 3.-.-.-). Catalysed by GPI inositol-deacylase: PGAP1.
* C22966 <=> C22967. C22966 + H2O <=> C22967 + Unsaturated fatty acid (R13395, EC 3.1.1.-). Catalysed by post-GPI attachment to proteins factor 3: PGAP3.
* Polyprenol <=> ditrans,polycis-Polyprenal. Polyprenol + NAD+ <=> ditrans,polycis-Polyprenal + NADH + H+ (R13402, EC 1.1.1.441). Catalysed by polyprenol dehydrogenase [NAD(P)H]: 123754509.
* Acyl-[acyl-carrier protein] + Malonyl-[acyl-carrier protein] <=> 3-Oxoacyl-[acyl-carrier protein] + CO2 + Acyl-carrier protein (R02768, EC 2.3.1.179). Catalysed by 3-oxoacyl-[acyl-carrier-protein] synthase II: 123770506.

## Other genes on the map
* RFeSP (123745575): ubiquinol-cytochrome c reductase iron-sulfur subunit [K00411; EC 7.1.1.8]
* CYTB (11763617): ubiquinol-cytochrome c reductase cytochrome b subunit [K00412]
* Cyt-c1 (123771440): ubiquinol-cytochrome c reductase cytochrome c1 subunit [K00413]
* UQCR-C2 (123769549): cytochrome b-c1 complex subunit 2, mitochondrial isoform X1 [K00415]
* 123745797: ubiquinol-cytochrome c reductase subunit 6 [K00416]
* 123745275: ubiquinol-cytochrome c reductase subunit 7 [K00417]
* 123765219: stearoyl-CoA desaturase (Delta-9 desaturase) [K00507; EC 1.14.19.1]
* Hsepi (123762054): heparosan-N-sulfate-glucuronate 5-epimerase [K01793; EC 5.1.3.17]
* ATP8 (11763612): F-type H+-transporting ATPase subunit 8 [K02125]
* ATP6 (11763613): F-type H+-transporting ATPase subunit a [K02126]
* ATPsynB (123769879): F-type H+-transporting ATPase subunit b [K02127]
* ATPsynC (123746258): F-type H+-transporting ATPase subunit c [K02128]
* ATPsynF (123755830): F-type H+-transporting ATPase subunit f [K02130]
* ATPsynCF6 (123771061): F-type H+-transporting ATPase subunit 6 [K02131]
* blw (123770351): F-type H+-transporting ATPase subunit alpha [K02132]
* 123764718: ATP synthase subunit beta, mitochondrial [K02133; EC 7.1.2.2]
* ATPsyndelta (123757585): F-type H+-transporting ATPase subunit delta [K02134]
* ATPsyngamma (123747007): F-type H+-transporting ATPase subunit gamma [K02136]
* ATPsynO (123755882): F-type H+-transporting ATPase subunit O [K02137]
* ATPsynD (123769267): F-type H+-transporting ATPase subunit d [K02138]
* 138356224: F-type H+-transporting ATPase subunit g [K02140]
* VhaSFD (123770267): V-type H+-transporting ATPase subunit H [K02144]
* 123771441: V-type H+-transporting ATPase subunit A [K02145; EC 7.1.2.2]
* Vha55 (123765747): V-type H+-transporting ATPase subunit B [K02147]
* Vha44 (123771463): V-type H+-transporting ATPase subunit C [K02148]
* 123772434: V-type H+-transporting ATPase subunit D [K02149]
* Vha13 (123757965): V-type H+-transporting ATPase subunit G [K02152]
* 123765060: V-type proton ATPase 16 kDa proteolipid subunit c [K02155]
* COX1 (11763610): cytochrome c oxidase subunit 1 [K02256; EC 7.1.1.9]
* Cox11 (123767889): cytochrome c oxidase assembly protein subunit 11 [K02258]
* COX2 (11763611): cytochrome c oxidase subunit 2 [K02261]
* COX3 (11763614): cytochrome c oxidase subunit 3 [K02262]
* 123774563: cytochrome c oxidase subunit 4 [K02263]
* 123745028: cytochrome c oxidase subunit 5b [K02265]
* levy (123769481): cytochrome c oxidase subunit 6a [K02266]
* COX6B (123766888): cytochrome c oxidase subunit 6b [K02267]
* 123769488: cytochrome c oxidase subunit 7A, mitochondrial isoform X2 [K02270]
* Oscillin (123774889): glucosamine-6-phosphate deaminase [K02564; EC 3.5.99.6]
* sfl (123762072): heparan sulfate N-deacetylase/N-sulfotransferase NDST2 [K02577; EC 3.5.1.-, 2.8.2.8]
* 123774451: V-type H+-transporting ATPase 21kDa proteolipid subunit [K03661]
* ND-18 (123759812): NADH dehydrogenase (ubiquinone) Fe-S protein 4 [K03937]
* ND-15 (123763223): NADH dehydrogenase (ubiquinone) Fe-S protein 5 [K03938]
* ND-MWFE (123754297): NADH dehydrogenase (ubiquinone) 1 alpha subcomplex subunit 1 [K03945]
* ND-B8 (123772276): NADH dehydrogenase (ubiquinone) 1 alpha subcomplex subunit 2 [K03946]
* ND-MLRQ (123760085): NADH dehydrogenase (ubiquinone) 1 alpha subcomplex subunit 4 [K03948]
* ND-13B (123774577): NADH dehydrogenase (ubiquinone) 1 alpha subcomplex subunit 5 [K03949]
* ND-B14 (123747321): NADH dehydrogenase (ubiquinone) 1 alpha subcomplex subunit 6 [K03950]
* 123764099: NADH dehydrogenase (ubiquinone) 1 alpha subcomplex subunit 7 [K03951]
* ND-39 (123763184): NADH dehydrogenase (ubiquinone) 1 alpha subcomplex subunit 9 [K03953]
* ND-42 (123756768): NADH dehydrogenase (ubiquinone) 1 alpha subcomplex subunit 10 [K03954]
* ND-ACP (123775315): NADH dehydrogenase (ubiquinone) 1 alpha/beta subcomplex 1, acyl-carrier protein [K03955]
* 123750019: NADH dehydrogenase [ubiquinone] 1 alpha subcomplex subunit 11 [K03956]
* 123761603: NADH dehydrogenase (ubiquinone) 1 beta subcomplex subunit 2 [K03958]
* ND-B12 (123754083): NADH dehydrogenase (ubiquinone) 1 beta subcomplex subunit 3 [K03959]
* ND-SGDH (123771736): NADH dehydrogenase (ubiquinone) 1 beta subcomplex subunit 5 [K03961]
* ND-B18 (123759624): NADH dehydrogenase (ubiquinone) 1 beta subcomplex subunit 7 [K03963]
* ND-ASHI (123765101): NADH dehydrogenase (ubiquinone) 1 beta subcomplex subunit 8 [K03964]
* ND-B22 (123760358): NADH dehydrogenase (ubiquinone) 1 beta subcomplex subunit 9 [K03965]
* ND-PDSW (123763213): NADH dehydrogenase (ubiquinone) 1 beta subcomplex subunit 10 [K03966]
* ND-B14.5B (123745559): NADH dehydrogenase (ubiquinone) 1 subunit C2 [K03968]
* GAA1 (123757150): GPI-anchor transamidase subunit GAA1 [K05289]
* PIG-K (123773393): GPI-anchor transamidase subunit K [K05290]
* PIG-S (123769238): GPI-anchor transamidase subunit S [K05291]
* PIG-T (123770773): GPI-anchor transamidase subunit T [K05292]
* PIG-U (123772058): GPI-anchor transamidase subunit U [K05293]
* 123747832: cytochrome c-like [K08738]
* 123749196: cytochrome c-like [K08738]
* 123752910: cytochrome c-like [K08738]
* 123765146: cytochrome c-like [K08738]
* 123766651: cytochrome c-like [K08738]
* 138357011: cytochrome c-like [K08738]
* 138369730: cytochrome c-like [K08738]
* 123755051: carbohydrate 3-sulfotransferase 10 [K09674; EC 2.8.2.-]
* 123763107: galactosylgalactosylxylosylprotein 3-beta-glucuronosyltransferase 2 [K10157; EC 2.4.1.135]
* NP15.6 (123773940): NADH dehydrogenase (ubiquinone) 1 beta subcomplex subunit 11 [K11351]
* ND-B17.2 (123768976): NADH dehydrogenase (ubiquinone) 1 alpha subcomplex subunit 12 [K11352]
* ND-B16.6 (123754511): NADH dehydrogenase (ubiquinone) 1 alpha subcomplex subunit 13 [K11353]
* 123745168: dihydrolipoamide dehydrogenase-binding protein of pyruvate dehydrogenase complex [K13997]
* 123757873: cytochrome P450 family 307 subfamily A [K14939]
* 123761409: 6-phosphofructo-2-kinase/fructose-2, 6-bisphosphatase isoform X1 [K19029; EC 2.7.1.105, 3.1.3.46]
* 123766786: 6-phosphofructo-2-kinase/fructose-2, 6-bisphosphatase 1 isoform X1 [K19029; EC 2.7.1.105, 3.1.3.46]
* 123773630: tyrosine decarboxylase [K22329; EC 4.1.1.25]

Name of this pathway: Metabolic pathways - Procambarus clarkii (red swamp crayfish)
KEGG pathway pcla01100

## Modules complete in this genome
* Serine biosynthesis, glycerate-3P => serine (M00020)
* GABA (gamma-Aminobutyrate) shunt (M00027)
* C10-C20 isoprenoid biosynthesis, non-plant eukaryotes (M00367)
* Ubiquinone biosynthesis, eukaryotes, 4-hydroxybenzoate + polyprenyl-PP => ubiquinone (M00128)
* Pyrimidine degradation, uracil => beta-alanine, thymine => 3-aminoisobutanoate (M00046)
* Adenine ribonucleotide biosynthesis, IMP => ADP,ATP (M00049)
* Guanine ribonucleotide biosynthesis, IMP => GDP,GTP (M00050)
* Pyrimidine ribonucleotide biosynthesis, UMP => UDP/UTP,CDP/CTP (M00052)
* Inositol phosphate metabolism, PI=> PIP2 => Ins(1,4,5)P3 => Ins(1,3,4,5)P4 (M00130)
* Inositol phosphate metabolism, Ins(1,3,4)P3 => phytate (M00132)
* Polyamine biosynthesis, arginine => ornithine => putrescine (M00134)
* Lysine degradation, lysine => saccharopine => acetoacetyl-CoA (M00032)
* Leucine degradation, leucine => acetoacetate + acetyl-CoA (M00036)
* beta-Oxidation, acyl-CoA synthesis (M00086)
* C1-unit interconversion, eukaryotes (M00141)
* NADH:ubiquinone oxidoreductase, mitochondria (M00142)
* N-glycan precursor biosynthesis (M00055)
* Glycosaminoglycan biosynthesis, linkage tetrasaccharide (M00057)
* Glycosaminoglycan biosynthesis, chondroitin sulfate backbone (M00058)
* Glycosaminoglycan biosynthesis, heparan sulfate backbone (M00059)
* Cysteine biosynthesis, homocysteine + serine => cysteine (M00338)
* Tryptophan metabolism, tryptophan => kynurenine => 2-aminomuconate (M00038)
* Histidine degradation, histidine => N-formiminoglutamate => glutamate (M00045)
* Citrate cycle, first carbon oxidation, oxaloacetate => 2-oxoglutarate (M00010)
* Citrate cycle, second carbon oxidation, 2-oxoglutarate => oxaloacetate (M00011)
* Glycolysis, core module involving three-carbon compounds (M00002)
* Gluconeogenesis, oxaloacetate => fructose-6P (M00003)
* PRPP biosynthesis, ribose-5P => PRPP (M00005)
* Pentose phosphate pathway, oxidative phase, glucose-6P => ribulose-5P (M00006)
* Glycolysis (Embden-Meyerhof pathway), glucose => pyruvate (M00001)
* Glutathione biosynthesis, glutamate => glutathione (M00118)
* Fatty acid elongation in endoplasmic reticulum (M00415)
* Pentose phosphate pathway, non-oxidative phase, fructose-6P => ribose-5P (M00007)
* Glucuronate pathway (uronate pathway) (M00014)
* Proline biosynthesis, glutamate => proline (M00015)
* Coenzyme A biosynthesis, pantothenate => CoA (M00120)
* C5 isoprenoid biosynthesis, mevalonate pathway (M00095)
* Acylglycerol degradation (M00098)
* Sphingosine biosynthesis (M00099)
* Sphingosine degradation (M00100)
* Propanoyl-CoA metabolism, propanoyl-CoA => succinyl-CoA (M00741)
* Purine degradation, xanthine => urea (M00546)
* Cytochrome bc1 complex respiratory unit (M00151)
* UDP-Glc biosynthesis, Glc => UDP-Glc (M00549)
* Glycine cleavage system (M00621)
* Galactose degradation, Leloir pathway, galactose => alpha-D-glucose-1P (M00632)
* UDP-Gal biosynthesis, Gal => UDP-Gal (M00554)
* N-glycosylation by oligosaccharyltransferase (M00072)
* N-glycan precursor trimming (M00073)
* Keratan sulfate degradation (M00079)
* Fatty acid biosynthesis, initiation (M00082)
* Fatty acid biosynthesis, elongation (M00083)
* Pyruvate oxidation, pyruvate => acetyl-CoA (M00307)
* Fatty acid elongation in mitochondria (M00085)
* beta-Oxidation (M00087)
* Triacylglycerol biosynthesis (M00089)
* Phosphatidylethanolamine (PE) biosynthesis, ethanolamine => PE (M00092)
* Ceramide biosynthesis (M00094)
* beta-Oxidation, peroxisome, VLCFA (M00861)
* Heme biosynthesis, animals and fungi, glycine => heme (M00868)
* Tetrahydrobiopterin biosynthesis, GTP => BH4 (M00842)
* Glycogen biosynthesis, glucose-1P => glycogen/starch (M00854)
* Lipoic acid biosynthesis, eukaryotes, octanoyl-ACP => dihydrolipoyl-H (M00882)
* Lipoic acid biosynthesis, animals and bacteria, octanoyl-ACP => dihydrolipoyl-H => dihydrolipoyl-E2 (M00883)
* UDP-GlcNAc biosynthesis, eukaryotes, Fru-6P => UDP-GlcNAc (M00892)
* Pyrimidine deoxyribonucleotide biosynthesis, UDP => dTTP (M00938)
* Proline degradation, proline => glutamate (M00970)
* Proline metabolism (M00972)
* Betaine metabolism, animals, betaine => glycine (M00974)
* Adenine ribonucleotide degradation, AMP => Urate (M00958)
* GDP-L-Fuc biosynthesis, GDP-Man => GDP-L-Fuc (M01016)
* GPI-anchor remodeling (M00983)
* UDP-GlcNAc biosynthesis, GlcNAc => UDP-GlcNAc (M01003)
* GDP-Man biosynthesis, Man => GDP-Man (M01015)
* GDP-L-Fuc biosynthesis, L-Fuc => GDP-L-Fuc (M01001)
* GDP-Man biosynthesis, Fru-6P => GDP-Man (M01000)

## Related pathways
* Glycolysis / Gluconeogenesis; Citrate cycle (TCA cycle); Pentose phosphate pathway; Pentose and glucuronate interconversions; Fructose and mannose metabolism; Galactose metabolism; Ascorbate and aldarate metabolism; Fatty acid biosynthesis; Fatty acid elongation; Fatty acid degradation; Steroid biosynthesis; Ubiquinone and other terpenoid-quinone biosynthesis; Oxidative phosphorylation; Arginine biosynthesis; Purine metabolism; Caffeine metabolism; Pyrimidine metabolism; Alanine, aspartate and glutamate metabolism; Glycine, serine and threonine metabolism; Cysteine and methionine metabolism; Valine, leucine and isoleucine degradation; Valine, leucine and isoleucine biosynthesis; Lysine biosynthesis; Lysine degradation; Arginine and proline metabolism; Histidine metabolism; Tyrosine metabolism; Phenylalanine metabolism; Tryptophan metabolism; Phenylalanine, tyrosine and tryptophan biosynthesis; beta-Alanine metabolism; Taurine and hypotaurine metabolism; Phosphonate and phosphinate metabolism; Selenocompound metabolism; D-Amino acid metabolism; Glutathione metabolism; Starch and sucrose metabolism; N-Glycan biosynthesis; Other glycan degradation; Mucin type O-glycan biosynthesis; Various types of N-glycan biosynthesis; Other types of O-glycan biosynthesis; Mannose type O-glycan biosynthesis; Amino sugar and nucleotide sugar metabolism; Glycosaminoglycan degradation; Glycosaminoglycan biosynthesis - chondroitin sulfate / dermatan sulfate; Glycosaminoglycan biosynthesis - keratan sulfate; Glycosaminoglycan biosynthesis - heparan sulfate / heparin; Glycerolipid metabolism; Inositol phosphate metabolism; Glycosylphosphatidylinositol (GPI)-anchor biosynthesis; Glycerophospholipid metabolism; Ether lipid metabolism; Arachidonic acid metabolism; Linoleic acid metabolism; alpha-Linolenic acid metabolism; Sphingolipid metabolism; Glycosphingolipid biosynthesis - lacto and neolacto series; Glycosphingolipid biosynthesis - globo and isoglobo series; Glycosphingolipid biosynthesis - ganglio series; Pyruvate metabolism; Glyoxylate and dicarboxylate metabolism; Propanoate metabolism; Butanoate metabolism; One carbon pool by folate; Thiamine metabolism; Riboflavin metabolism; Vitamin B6 metabolism; Nicotinate and nicotinamide metabolism; Pantothenate and CoA biosynthesis; Biotin metabolism; Lipoic acid metabolism; Folate biosynthesis; Retinol metabolism; Porphyrin metabolism; Terpenoid backbone biosynthesis; Nitrogen metabolism; Sulfur metabolism; Metabolism of xenobiotics by cytochrome P450; Insect hormone biosynthesis; Drug metabolism - cytochrome P450; Drug metabolism - other enzymes; Biosynthesis of unsaturated fatty acids
